D-Alanine metabolism in Escherichia coli O111:H- (strain 11128 / EHEC)
Subsystem of Path2Models BMID000000141459, a genome-scale metabolic model of Escherichia coli O111:H- (strain 11128 / EHEC). It holds 2 reactions and 8 genes.
The model assigns no subsystems; reactions are grouped by the KEGG pathway of their KEGG reaction, so a group may be only a fragment of its pathway. Arrows are two-way because the pipeline did not curate directions.

1. D-alanine:D-alanine ligase (ADP-forming), EC 6.3.2.4
   H(+) + D-alanyl-D-alanine + ADP + phosphate ⇌ 2 D-alanine zwitterion + ATP  (intracellular)
   Genes: ECO111_0095 or ECO111_0411 or MetaCyc_GJCW_96_MONOMER or MetaCyc_GJCW_421_MONOMER

2. alanine racemase, EC 5.1.1.1
   D-alanine zwitterion ⇌ L-alanine zwitterion  (intracellular)
   Genes: ECO111_1519 or ECO111_4927 or MetaCyc_GJCW_1565_MONOMER or MetaCyc_GJCW_5119_MONOMER

Genes: ECO111_0095, ECO111_0411, MetaCyc_GJCW_96_MONOMER, MetaCyc_GJCW_421_MONOMER, ECO111_1519, ECO111_4927, MetaCyc_GJCW_1565_MONOMER, MetaCyc_GJCW_5119_MONOMER